# Cardiolipin Biosynthesis CL(18:2(9Z,11Z)/18:2(9Z,11Z)/16:0/18:2(9Z,11Z)) (SMP0656308)

Organism: Rattus norvegicus
Category: Metabolite Pathway / Metabolic
Propagated by homology from SMP0216521

## Description
Cardiolipin (CL) is an important component of the inner mitochondrial membrane where it constitutes about 20% of the total lipid composition. It is essential for the optimal function of numerous enzymes that are involved in mitochondrial energy metabolism (Wikipedia). Cardiolipin biosynthesis occurs mainly in the mitochondria, but there also exists an alternative synthesis route for CDP-diacylglycerol that takes place in the endoplasmic reticulum. This second route may supplement this pathway. All membrane-localized enzymes are coloured dark green in the image. First, dihydroxyacetone phosphate (or glycerone phosphate) from glycolysis is used by the cytosolic enzyme glycerol-3-phosphate dehydrogenase [NAD(+)] to synthesize sn-glycerol 3-phosphate. Second, the mitochondrial outer membrane enzyme glycerol-3-phosphate acyltransferase esterifies an acyl-group to the sn-1 position of sn-glycerol 3-phosphate to form 1-acyl-sn-glycerol 3-phosphate (lysophosphatidic acid or LPA). Third, the enzyme 1-acyl-sn-glycerol-3-phosphate acyltransferase converts LPA into phosphatidic acid (PA or 1,2-diacyl-sn-glycerol 3-phosphate) by esterifying an acyl-group to the sn-2 position of the glycerol backbone. PA is then transferred to the inner mitochondrial membrane to continue cardiolipin synthesis. Fourth, magnesium-dependent phosphatidate cytidylyltransferase catalyzes the conversion of PA into CDP-diacylglycerol. Fifth, CDP-diacylglycerol--glycerol-3-phosphate 3-phosphatidyltransferase synthesizes phosphatidylglycerophosphate (PGP). Sixth, phosphatidylglycerophosphatase and protein-tyrosine phosphatase dephosphorylates PGP to form phosphatidylglycerol (PG). Last, cardiolipin synthase catalyzes the synthesis of cardiolipin by transferring a phosphatidyl group from a second CDP-diacylglycerol to PG. It requires a divalent metal cation cofactor.

## References
PMID 15057822, PMID 22673903, PMID 15489334, PMID 15632090